AGORA2 Obesumbacterium proteus ATCC 12841: Biotin metabolism
Organism: Obesumbacterium proteus ATCC 12841
5 reactions and 9 genes.
Reactions are grouped by the subsystem they have in other AGORA2 strains.

1. 8-amino-7-oxononanoate synthase (AOXSr), EC 2.3.1.47
   L-alanine + proton + Pimeloyl-CoA <=> 8-Amino-7-oxononanoate + Carbon dioxide + Coenzyme A  (cytoplasm)
   Genes: M993_RS15110
   MetaNetX MNXR733

2. adenosylmethionine-8-amino-7-oxononanoate transaminase (AMAOTr), EC 2.6.1.62
   8-Amino-7-oxononanoate + S-Adenosyl-L-methionine <=> S-Adenosyl-4-methylthio-2-oxobutanoate + 7,8-Diaminononanoate  (cytoplasm)
   Genes: M993_RS15100
   MetaNetX MNXR700

3. dethiobiotin synthase (DBTS), EC 6.3.3.3
   ATP + Carbon dioxide + 7,8-Diaminononanoate => ADP + Dethiobiotin + 3 proton + hydrogenphosphate  (cytoplasm)
   Genes: M993_RS15120 or M993_RS17580
   MetaNetX MNXR1455

4. Biotin synthase (BTS4), EC 2.8.1.6
   S-Adenosyl-L-methionine + Dethiobiotin + Sulfur => Biotin + 5-Deoxyadenosine + proton + L-methionine  (cytoplasm)
   Genes: M993_RS15105
   MetaNetX MNXR81823

5. biotin-carboxyl-carrier-protein:carbon-dioxide ligase (ADP-forming) (BTNCLi)
   Holocarboxylase (biotin covalent bound to Lys residue of apoC) + ATP + Bicarbonate => ADP + Carboxybiotin-carboxyl-carrier protein + proton + hydrogenphosphate  (cytoplasm)
   Genes: unknown gene and M993_RS05195 and M993_RS12345 and (M993_RS24065 or M993_RS05190)

Genes: M993_RS15100, M993_RS15110, M993_RS05195, M993_RS12345, M993_RS24065, M993_RS05190, M993_RS15105, M993_RS15120, M993_RS17580